Fructose and mannose metabolism in an organism or community that the file does not name
Subsystem of SRR9220556.asm1 (Gibbons-Lab/2021_microbiome_course_data), a genome-scale metabolic model of an organism or community that the file does not name. It holds 9 reactions and 14 genes.
The model file names no subsystems; reactions are grouped by the subsystem or pathway that their identifiers have in BiGG, VMH, KEGG or MetaCyc, so a group may be only a fragment of its pathway.

1. A6PAG
   ATP + D-Galactose -> ADP + D-Galactose 6-phosphate + H+  (cytosol)
   Genes: k141_186_69

2. A6PAG2
   ATP + Beta D-Galactose -> ADP + D-Galactose 6-phosphate + H+  (cytosol)
   Genes: k141_186_69

3. CD6P
   CTP + D-Fructose 6-phosphate -> CDP + D-Fructose 1,6-bisphosphate + H+  (cytosol)
   Genes: k141_110_68

4. D Fructose 1 phosphate D glyceraldehyde 3 phosphate lyase (FBA2), EC 4.1.2.13
   D-Fructose 1-phosphate <-> Dihydroxyacetone phosphate + D-Glyceraldehyde  (cytosol)
   Genes: k141_106_169 or k141_139_31 or k141_82_86
   Rhea 30851, 30852; KEGG R02568; MetaNetX MNXR99460

5. ID6P
   D-Fructose 6-phosphate + ITP -> D-Fructose 1,6-bisphosphate + H+ + IDP  (cytosol)
   Genes: k141_110_68

6. Mannose 1 phosphate guanylyltransferase (MAN1PT), EC 2.7.7.13
   GTP + H+ + D-Mannose 1-phosphate -> GDP-D-mannose + Diphosphate  (cytosol)
   Genes: k141_184_26 or k141_29_131 or k141_49_93 or k141_97_24
   Rhea 15229, 15230; KEGG R00885; MetaNetX MNXR101375

7. L-rhamnose transport via proton symport (RMNt)
   H+ [extracellular space] + L-Rhamnose [extracellular space] -> H+ [cytosol] + L-Rhamnose [cytosol]
   Genes: k141_178_125
   Rhea 29947, 29948; MetaNetX MNXR104041

8. D sorbitol dehydrogenase  D fructose producing (SBTD_D2), EC 1.1.1.14, 1.1.1.15
   Nicotinamide adenine dinucleotide + D-Sorbitol -> D-Fructose + H+ + Nicotinamide adenine dinucleotide - reduced  (cytosol)
   Genes: k141_141_55 or k141_178_124 or k141_178_126 or k141_183_11
   Rhea 33031, 33032; KEGG R00875; MetaNetX MNXR104283

9. UTP:D-fructose-6-phosphate 1-phosphotransferase EC:2.7.1.11 (r0191)
   D-Fructose 6-phosphate + UTP -> D-Fructose 1,6-bisphosphate + H+ + UDP  (cytosol)
   Genes: k141_110_68
   MetaNetX MNXR105312